Other Amino Acid Metabolism in an organism or community that the file does not name
Subsystem of SRR9206468.asm1 (Gibbons-Lab/2021_microbiome_course_data), a genome-scale metabolic model of an organism or community that the file does not name. It holds 3 reactions and 2 genes.
The model file names no subsystems; reactions are grouped by the subsystem or pathway that their identifiers have in BiGG, VMH, KEGG or MetaCyc, so a group may be only a fragment of its pathway.

1. Amidase, EC 3.5.1.4
   Acetamide + H2O -> Acetate + Ammonium  (cytosol)
   Genes: k141_84_7

2. Choline dehydrogenase, EC 1.1.1.1
   Choline + NAD+ -> Betaine aldehyde + H+ + NADH  (cytosol)
   Genes: k141_24_3

3. NH4OH dissociation
   H+ + Ammonium hydroxide <-> H2O + Ammonium  (cytosol)

Genes: k141_84_7, k141_24_3